Sulfur metabolism in Pseudomonas aeruginosa
Subsystem of Pseudomonas_aeruginosa_RMI_SEED_model (liaochen1988/Source_code_for_Pseudomonas_Metabolomics_Paper), a genome-scale metabolic model of Pseudomonas aeruginosa. It holds 4 reactions and 6 genes.
The model file names no subsystems; reactions are grouped by the subsystem or pathway that their identifiers have in BiGG, VMH, KEGG or MetaCyc, so a group may be only a fragment of its pathway.

1. AMP sulfite acceptor oxidoreductase adenosine 5 phosphosulfate forming (rxn11934_c0), EC 1.8.99.2
   APS + FADH2 -> FAD + AMP + 2 H+ + Sulfite  (cytosol_0)
   Genes: fig|287.6626.peg.3103 and fig|287.6626.peg.3104

2. thiosulfate:cyanide sulfurtranserase (rxn01416_c0), EC 2.8.1.1
   HCN + H2S2O3 <-> H+ + Sulfite + Thiocyanate  (cytosol_0)
   Genes: fig|287.6626.peg.626

3. hydrogen-sulfide:NADP+ oxidoreductase (rxn00623_c0), EC 1.8.1.2, 1.8.2.2
   3 H2O + 3 NADP + H2S <-> 3 NADPH + 3 H+ + Sulfite  (cytosol_0)
   Genes: unknown gene and (fig|287.6626.peg.909 or fig|287.6626.peg.4226)

4. adenosine 3 5 bisphosphate sulfite oxidized thioredoxin oxidoreductase 3 phosphoadenosine 5 phosphosulfate forming (rxn05239_c0), EC 1.8.4.8
   3-phosphoadenylylsulfate + trdrd -> Adenosine 3-5-bisphosphate + H+ + Sulfite + trdox  (cytosol_0)
   Genes: unknown gene and fig|287.6626.peg.4317